Bile acid metabolism in Enterococcus faecium E1050
Subsystem of AGORA2 Enterococcus faecium E1050, a genome-scale metabolic model of Enterococcus faecium E1050, version 2.01. It holds 4 reactions and 2 genes.

- glycochenodeoxycholate + Water => chenodeoxycholate + Glycine + proton in the extracellular space. Glycochenodeoxycholate hydrolysis by bile salt hydrolase (EC 3.5.1.24), encoded by 1138889.3.869.peg or 1138889.3.949.peg.
- glycocholate + Water => Cholate + Glycine + proton in the extracellular space. Glycocholate hydrolysis by bile salt hydrolase (EC 3.5.1.24), encoded by 1138889.3.869.peg or 1138889.3.949.peg.
- Water + taurochenodeoxycholate => chenodeoxycholate + proton + Taurine in the extracellular space. Taurochenodeoxycholate hydrolysis by bile salt hydrolase (EC 3.5.1.24, EC 3.5.1.74), encoded by 1138889.3.869.peg or 1138889.3.949.peg.
- Water + taurocholate => Cholate + proton + Taurine in the extracellular space. Taurocholate hydrolysis by bile salt hydrolase (EC 3.5.1.24), encoded by 1138889.3.869.peg or 1138889.3.949.peg.

Genes: 1138889.3.869.peg, 1138889.3.949.peg